2702.151 (emmamglass/Gardnerella_Pangenome): Glycine, serine and threonine metabolism
Organism: Gardnerella vaginalis
12 reactions and 12 genes.
The model file names no subsystems; reactions are grouped by the subsystem or pathway that their identifiers have in BiGG, VMH, KEGG or MetaCyc, so a group may be only a fragment of its pathway.
The model names genes by KEGG entries, such as gvg:HMPREF0421_20042. These are probably homologs, not this organism's own genes.

reaction | equation | compartment | EC | gene rule | PMID
rxn27724_c: Aspartate Kinase | ATP + L-Aspartate ⇌ ADP + 4-Phospho-L-aspartate | cytosol | 2.7.2.4 | gvg:HMPREF0421_20042 or blo:BL0493 | -
rxn33374_c: Aspartate-Semialdehyde Dehydrogenase | 4-Phospho-L-aspartate + NADPH + H+ ⇌ L-Aspartate4-semialdehyde + NADP + Phosphate | cytosol | 1.2.1.11 | gva:HMPREF0424_0130 or kci:CKCE_0405 | -
rxn27933_c: Homoserine Dehydrogenase | NAD + L-Homoserine ⇌ NADH + H+ + L-Aspartate4-semialdehyde | cytosol | 1.1.1.3 | gva:HMPREF0424_1231 | -
rxn27932_c: Homoserine Dehydrogenase | NADP + L-Homoserine ⇌ NADPH + H+ + L-Aspartate4-semialdehyde | cytosol | 1.1.1.3 | gva:HMPREF0424_1231 | -
rxn01142_c: Creatine amidinohydrolase | Creatine + H2O → Urea + Sarcosine | cytosol | 3.5.3.3 | bph:Bphy_6284 | -
rxn38153_c: ATP:L-homoserine O-phosphotransferase | L-Homoserine + ATP → ADP + H+ + O-Phospho-L-homoserine | cytosol | 2.7.1.39 | gva:HMPREF0424_1230 | -
rxn31088_c: O-Phospho-L-homoserine phospho-lyase (adding water) | O-Phospho-L-homoserine + H2O → L-Threonine + Phosphate | cytosol | 4.2.3.1, 4.2.99.2 | gva:HMPREF0424_1019 | -
rxn30983_c: L-O-Phosphoserine phosphohydrolase | phosphoserine + H2O → Phosphate + L-Serine | cytosol | 3.1.3.3 | gva:HMPREF0424_0898 | -
rxn32961_c: L-Serine Ammonia-Lyase | L-Serine → NH3 + Pyruvate | cytosol | 4.2.1.13, 4.3.1.17, 4.3.1.19 | gva:HMPREF0424_0569 | -
rxn33994_c: Tryptophan Synthase | L-Serine + Indoleglycerol phosphate ⇌ H2O + L-Tryptophan + Glyceraldehyde3-phosphate | cytosol | 4.2.1.20 | gva:HMPREF0424_1349 | -
rxn38130_c: 5,10-Methylenetetrahydrofolate:glycine hydroxymethyltransferase | L-Serine + Tetrahydrofolate ⇌ H2O + Glycine + 5-10-Methylenetetrahydrofolate | cytosol | 2.1.2.1 | emt:CPZ25_004365 | -
rxn05909_c: L-Serine Hydro-Lyase (Adding Hydrogen Sulfide, L-Cysteine-Forming) | L-Serine + H+ + H2S ⇌ H2O + L-Cysteine | cytosol | 4.2.1.22 | - | -